Lipopolysaccharide biosynthesis in Clostridium phytofermentans (strain ATCC 700394 / DSM 18823 / ISDg)
Subsystem of Path2Models BMID000000141295, a genome-scale metabolic model of Clostridium phytofermentans (strain ATCC 700394 / DSM 18823 / ISDg). It holds 3 reactions and 2 genes.
The model assigns no subsystems; reactions are grouped by the KEGG pathway of their KEGG reaction, so a group may be only a fragment of its pathway. Arrows are two-way because the pipeline did not curate directions.

1. D-glycero-beta-D-manno-heptose 1,7-bisphosphate 7-phosphohydrolase (MNXR2786_i), EC 3.1.3.82
   D-glycero-beta-D-manno-heptose 1,7-bisphosphate + H2O <-> D-glycero-beta-D-manno-heptose 1-phosphate + phosphate  (intracellular)
   Genes: Cphy_1433

2. D-glycero-alpha-D-manno-heptose 1,7-bisphosphate 7-phosphohydrolase (MNXR9056_i), EC 3.1.3.83
   H2O + D-glycero-alpha-D-manno-heptose 1,7-bisphosphate <-> D-glycero-alpha-D-manno-heptose 1-phosphate + phosphate  (intracellular)
   Genes: Cphy_1433

3. phosphoenolpyruvate:D-arabinose-5-phosphate C-(1-carboxyvinyl)transferase (phosphate-hydrolysing, 2-carboxy-2-oxoethyl-forming) (MNXR3176_i), EC 2.5.1.55, 4.1.2.16
   D-arabinose 5-phosphate + H2O + phosphoenolpyruvate <-> 8-phosphonato-3-deoxy-D-manno-oct-2-ulosonate(3-) + phosphate  (intracellular)
   Genes: MetaCyc_GHCL_65_MONOMER